A KEGG organism pathway
Organism: Haloferax volcanii DS2 (Prokaryotes > Archaea > Methanobacteriota > Haloferax)
The steps and any description are KEGG's general ones. This genome's genes are matched to them by orthology.

Reaction sequence 1:
1) D-Fructose 6-phosphate => D-Glucosamine 6-phosphate. L-Glutamine + D-Fructose 6-phosphate <=> L-Glutamate + D-Glucosamine 6-phosphate (R00768, EC 2.6.1.16). Catalysed by glutamine---fructose-6-phosphate transaminase (isomerizing): glmS (HVO_A0594).
2) D-Glucosamine 6-phosphate <=> alpha-D-Glucosamine 1-phosphate. alpha-D-Glucosamine 1-phosphate <=> D-Glucosamine 6-phosphate (R02060, EC 5.4.2.10). Catalysed by phosphoglucosamine mutase: pmm1 (HVO_A0602).
3) alpha-D-Glucosamine 1-phosphate => N-Acetyl-alpha-D-glucosamine 1-phosphate. Acetyl-CoA + alpha-D-Glucosamine 1-phosphate <=> CoA + N-Acetyl-alpha-D-glucosamine 1-phosphate (R05332, EC 2.3.1.157). Catalysed by UDP-N-acetylglucosamine diphosphorylase / glucose-1-phosphate thymidylyltransferase / UDP-N-acetylgalactosamine diphosphorylase / glucosamine-1-phosphate N-acetyltransferase / galactosamine-1-phosphate N-acetyltransferase: graD3 (HVO_A0586).
4) N-Acetyl-alpha-D-glucosamine 1-phosphate => UDP-N-acetyl-alpha-D-glucosamine. UTP + N-Acetyl-alpha-D-glucosamine 1-phosphate <=> Diphosphate + UDP-N-acetyl-alpha-D-glucosamine (R00416, EC 2.7.7.23). Catalysed by UDP-N-acetylglucosamine diphosphorylase / glucose-1-phosphate thymidylyltransferase / UDP-N-acetylgalactosamine diphosphorylase / glucosamine-1-phosphate N-acetyltransferase / galactosamine-1-phosphate N-acetyltransferase: graD3.

Reaction sequence 2 (genes listed for only part of it):
1) D-Fructose 6-phosphate => D-Glucosamine 6-phosphate. Reaction R00768 (glmS), as in step 1 of reaction sequence 1.
2) D-Glucosamine 6-phosphate <=> D-Galactosamine 6-phosphate. Reaction R12220. No gene is listed for this step.
3) D-Galactosamine 6-phosphate <=> alpha-D-Galactosamine 1-phosphate. Reaction R12221. No gene is listed for this step.
4) alpha-D-Galactosamine 1-phosphate => N-Acetyl-alpha-D-galactosamine 1-phosphate. Acetyl-CoA + alpha-D-Galactosamine 1-phosphate <=> CoA + N-Acetyl-alpha-D-galactosamine 1-phosphate (R12242, EC 2.3.1.276). Catalysed by UDP-N-acetylglucosamine diphosphorylase / glucose-1-phosphate thymidylyltransferase / UDP-N-acetylgalactosamine diphosphorylase / glucosamine-1-phosphate N-acetyltransferase / galactosamine-1-phosphate N-acetyltransferase: graD3.
5) N-Acetyl-alpha-D-galactosamine 1-phosphate <=> UDP-N-acetyl-D-galactosamine. UTP + N-Acetyl-alpha-D-galactosamine 1-phosphate <=> Diphosphate + UDP-N-acetyl-D-galactosamine (R10183, EC 2.7.7.83). Catalysed by UDP-N-acetylglucosamine diphosphorylase / glucose-1-phosphate thymidylyltransferase / UDP-N-acetylgalactosamine diphosphorylase / glucosamine-1-phosphate N-acetyltransferase / galactosamine-1-phosphate N-acetyltransferase: graD3.

Reaction sequence 3 (genes listed for only part of it):
1) alpha-D-Glucose => alpha-D-Glucose 6-phosphate. ATP + alpha-D-Glucose <=> ADP + alpha-D-Glucose 6-phosphate (R01786, EC 2.7.1.2). Catalysed by glucokinase: glcK (HVO_0403).
2) alpha-D-Glucose 6-phosphate <=> D-Glucose 1-phosphate. D-Glucose 1-phosphate <=> alpha-D-Glucose 6-phosphate (R00959, EC 5.4.2.2). Catalysed by phosphomannomutase / phosphoglucomutase: pmm4 (HVO_2989).
3) D-Glucose 1-phosphate <=> UDP-glucose. Reaction R00289. No gene is listed for this step.

Reaction sequence 4 (genes listed for only part of it):
1) D-Mannose => D-Mannose 6-phosphate. Reaction R01326. No gene is listed for this step.
2) D-Mannose 6-phosphate <=> D-Mannose 1-phosphate (R01818, EC 5.4.2.8). Catalysed by phosphomannomutase / phosphoglucomutase: pmm4.
3) D-Mannose 1-phosphate <=> GDP-mannose. GTP + D-Mannose 1-phosphate <=> Diphosphate + GDP-mannose (R00885, EC 2.7.7.13). Catalysed by mannose-1-phosphate guanylyltransferase: manC (HVO_0294).

Further reactions:
UDP-glucose => UDP-glucuronate. UDP-glucose + H2O + 2 NAD+ <=> UDP-glucuronate + 2 NADH + 2 H+ (R00286, EC 1.1.1.22). Catalysed by UDPglucose 6-dehydrogenase: aglM (HVO_1531).
alpha-D-Galactose => alpha-D-Galactose 1-phosphate. ATP + alpha-D-Galactose <=> ADP + alpha-D-Galactose 1-phosphate (R01092, EC 2.7.1.6). Catalysed by galactokinase: galK (HVO_1487).
UDP-N-acetyl-alpha-D-glucosamine <=> UDP-N-acetyl-D-mannosamine (R00420, EC 5.1.3.14). Catalysed by UDP-N-acetylglucosamine 2-epimerase (non-hydrolysing): wecB (HVO_A0220).
alpha-D-Glucose 6-phosphate <=> beta-D-Fructose 6-phosphate (R02740, EC 5.3.1.9). Catalysed by glucose-6-phosphate isomerase: pgi (HVO_1967).
alpha-D-Glucose 6-phosphate <=> D-Fructose 6-phosphate (R13199, EC 5.3.1.9). Catalysed by glucose-6-phosphate isomerase: pgi.
D-Glucose 1-phosphate => dTDP-glucose. dTTP + D-Glucose 1-phosphate <=> Diphosphate + dTDP-glucose (R02328, EC 2.7.7.24). Catalysed by glucose-1-phosphate thymidylyltransferase: graD1 (HVO_1076), aglF (HVO_1527), agl11 (HVO_2057), graD4 (HVO_A0595); UDP-N-acetylglucosamine diphosphorylase / glucose-1-phosphate thymidylyltransferase / UDP-N-acetylgalactosamine diphosphorylase / glucosamine-1-phosphate N-acetyltransferase / galactosamine-1-phosphate N-acetyltransferase: graD3.
Arabinan => L-Arabinose. Arabinan + H2O <=> Arabinan + L-Arabinose (R01762, EC 3.2.1.55). Catalysed by alpha-L-arabinofuranosidase: xsa (HVO_B0233).

Name of this pathway: Amino sugar and nucleotide sugar metabolism - Haloferax volcanii DS2
KEGG pathway hvo00520
Class: Metabolism > Glycan biosynthesis and metabolism

Modules complete in this genome:
UDP-GlcNAc biosynthesis, prokaryotes, Fru-6P => UDP-GlcNAc (M00909)
